One subsystem of SRR9219885.asm1 (Gibbons-Lab/2021_microbiome_course_data), a genome-scale metabolic model of an organism or community that the file does not name: 6 reactions and 4 genes.
The model file names no subsystems; reactions are grouped by the subsystem or pathway that their identifiers have in BiGG, VMH, KEGG or MetaCyc, so a group may be only a fragment of its pathway.

reaction | equation | compartment | EC | gene rule | PMID
Acetyl-CoA synthase (propionate) | ATP + CoA + Propionate (n-C3:0) => AMP + Propanoyl-CoA + Diphosphate | cytosol | 6.2.1.17 | k141_286_74 or k141_43_135 | -
PACPT_1 | CoA + Propionyladenylate <=> AMP + Propanoyl-CoA | cytosol | - | k141_43_135 | -
Propionyl-CoA carboxylase | ATP + Bicarbonate + Propanoyl-CoA => ADP + H+ + (S)-Methylmalonyl-CoA + Phosphate | cytosol | 6.4.1.3 | k141_118_131 | -
PPNDH2 | FAD + Propanoyl-CoA <=> FADH2 + Propenoyl-CoA | cytosol | - | k141_120_12 | -
APAT_1 | ATP + Propionate (n-C3:0) <=> Propionyladenylate + Diphosphate | cytosol | - | k141_43_135 | -
(S)-Methylmalonate semialdehyde:NAD+ oxidoreductase (CoA-propanoylating) | CoA + (S)-Methylmalonate semialdehyde + NAD+ => CO2 + NADH + Propanoyl-CoA | cytosol | 1.2.1.27 | k141_120_12 | -

Genes: k141_286_74, k141_43_135, k141_120_12, k141_118_131

Subsystem: Propanoate metabolism